Microbial metabolism in diverse environments - Dactylosporangium aurantiacum (part 2 of 2)
KEGG pathway daur01120
Organism: Dactylosporangium aurantiacum (Prokaryotes > Bacteria > Actinomycetota > Dactylosporangium)
Genes are placed on KEGG's reference pathway by orthology. The organism may not use every step.

## Further reactions
  Porphobilinogen <=> Hydroxymethylbilane. 4 Porphobilinogen + H2O <=> Hydroxymethylbilane + 4 Ammonia (R00084, EC 2.5.1.61). Catalysed by hydroxymethylbilane synthase: hemC (Daura_03370).
  Hydroxymethylbilane <=> Uroporphyrinogen III. Hydroxymethylbilane <=> Uroporphyrinogen III + H2O (R03165, EC 4.2.1.75). Catalysed by uroporphyrinogen-III synthase: Daura_47895; uroporphyrinogen III methyltransferase / synthase: Daura_03375.
  Uroporphyrinogen III <=> Precorrin 2. 2 S-Adenosyl-L-methionine + Uroporphyrinogen III <=> 2 S-Adenosyl-L-homocysteine + Precorrin 2 (R03194, EC 2.1.1.107). Catalysed by uroporphyrin-III C-methyltransferase / precorrin-2 dehydrogenase / sirohydrochlorin ferrochelatase: cobA (Daura_44885); uroporphyrinogen III methyltransferase / synthase: Daura_03375.
  Precorrin 2 <=> Sirohydrochlorin. Precorrin 2 + NAD+ <=> Sirohydrochlorin + NADH + H+ (R03947, EC 1.3.1.76). Catalysed by uroporphyrin-III C-methyltransferase / precorrin-2 dehydrogenase / sirohydrochlorin ferrochelatase: cobA.
  3-Phospho-D-glycerate <=> 3-Phosphonooxypyruvate. 3-Phospho-D-glycerate + NAD+ <=> 3-Phosphonooxypyruvate + NADH + H+ (R01513, EC 1.1.1.95). Catalysed by D-3-phosphoglycerate dehydrogenase / 2-oxoglutarate reductase: serA (Daura_07280), serA (Daura_35660).
  D-Fructose 6-phosphate <=> D-Erythrose 4-phosphate. D-Fructose 6-phosphate + Orthophosphate <=> Acetyl phosphate + D-Erythrose 4-phosphate + H2O (R00761, EC 4.1.2.22). Catalysed by xylulose-5-phosphate/fructose-6-phosphate phosphoketolase: Daura_18165.
  D-Fructose 6-phosphate <=> D-Fructose 1,6-bisphosphate. Diphosphate + D-Fructose 6-phosphate <=> Orthophosphate + D-Fructose 1,6-bisphosphate (R00764, EC 2.7.1.90). Catalysed by ATP-dependent phosphofructokinase / diphosphate-dependent phosphofructokinase: Daura_42995.
  D-Ribose 5-phosphate <=> 5-Phospho-alpha-D-ribose 1-diphosphate. ATP + D-Ribose 5-phosphate <=> AMP + 5-Phospho-alpha-D-ribose 1-diphosphate (R01049, EC 2.7.6.1). Catalysed by ribose-phosphate pyrophosphokinase: Daura_04270, Daura_33835.
  L-Serine <=> 5,10-Methylenetetrahydromethanopterin. L-Serine + 5,6,7,8-Tetrahydromethanopterin <=> 5,10-Methylenetetrahydromethanopterin + Glycine + H2O (R09099, EC 2.1.2.1). Catalysed by glycine hydroxymethyltransferase: Daura_06680, Daura_07245, Daura_41510.
  2-Phospho-D-glycerate <=> 3-Phospho-D-glycerate (R01518, EC 5.4.2.11). Catalysed by 2,3-bisphosphoglycerate-dependent phosphoglycerate mutase: Daura_03210.
  alpha-D-Glucose 6-phosphate <=> beta-D-Fructose 6-phosphate (R02740, EC 5.3.1.9). Catalysed by glucose-6-phosphate isomerase: pgi.
  Homogentisate <=> 4-Maleylacetoacetate. Homogentisate + Oxygen <=> 4-Maleylacetoacetate (R02519, EC 1.13.11.5). Catalysed by homogentisate 1,2-dioxygenase: Daura_01405.
  Maleylpyruvate <=> 3-Fumarylpyruvate (R03868, EC 5.2.1.4). Catalysed by maleylpyruvate isomerase: Daura_09440, Daura_24760.
  4-Hydroxybenzoate <=> Phenol. 4-Hydroxybenzoate <=> Phenol + CO2 (R01238, EC 4.1.1.61). Catalysed by flavin prenyltransferase: Daura_00760.
  3,4-Dihydroxybenzoate <=> 3-Carboxy-cis,cis-muconate. 3,4-Dihydroxybenzoate + Oxygen <=> 3-Carboxy-cis,cis-muconate (R01631, EC 1.13.11.3). Catalysed by protocatechuate 3,4-dioxygenase, alpha subunit: pcaG (Daura_31285); protocatechuate 3,4-dioxygenase, beta subunit: pcaH (Daura_31280).
  Formate <=> CO2. Formate + NAD+ <=> H+ + CO2 + NADH (R00519, EC 1.17.1.9). Catalysed by formate dehydrogenase major subunit: Daura_22085, Daura_32330; formate dehydrogenase iron-sulfur subunit: Daura_22090, Daura_32325.
  4-Hydroxybenzoate <=> 3,4-Dihydroxybenzoate. 4-Hydroxybenzoate + Oxygen + NADPH + H+ <=> 3,4-Dihydroxybenzoate + NADP+ + H2O (R01298, EC 1.14.13.2). Catalysed by p-hydroxybenzoate 3-monooxygenase: Daura_31310.
  S-(Hydroxymethyl)glutathione <=> S-Formylglutathione. S-(Hydroxymethyl)glutathione + NAD+ <=> S-Formylglutathione + NADH + H+ (R06983, EC 1.1.1.284). Catalysed by S-(hydroxymethyl)glutathione dehydrogenase / alcohol dehydrogenase: Daura_41420.
  D-Gluconic acid <=> 6-Phospho-D-gluconate. ATP + D-Gluconic acid <=> ADP + 6-Phospho-D-gluconate (R01737, EC 2.7.1.12). Catalysed by gluconokinase: Daura_11230.
  2-Dehydro-3-deoxy-D-gluconate <=> (4S)-4,6-Dihydroxy-2,5-dioxohexanoate. 2-Dehydro-3-deoxy-D-gluconate + NAD+ <=> (4S)-4,6-Dihydroxy-2,5-dioxohexanoate + NADH + H+ (R01542, EC 1.1.1.127). Catalysed by 2-dehydro-3-deoxy-D-gluconate 5-dehydrogenase: kduD (Daura_18945), Daura_30690, Daura_38210.
  L-Aspartate 4-semialdehyde <=> (2S,4S)-4-Hydroxy-2,3,4,5-tetrahydrodipicolinate. L-Aspartate 4-semialdehyde + Pyruvate <=> (2S,4S)-4-Hydroxy-2,3,4,5-tetrahydrodipicolinate + H2O (R10147, EC 4.3.3.7). Catalysed by 4-hydroxy-tetrahydrodipicolinate synthase: dapA (Daura_08135), Daura_26825.
  3-Hydroxypimeloyl-CoA <=> 3-Oxopimeloyl-CoA. 3-Hydroxypimeloyl-CoA + NAD+ <=> 3-Oxopimeloyl-CoA + NADH + H+ (R05305, EC 1.1.1.35). Catalysed by 3-hydroxyacyl-CoA dehydrogenase / enoyl-CoA hydratase / 3-hydroxybutyryl-CoA epimerase: Daura_26530, Daura_27630.
  3-Oxopimeloyl-CoA <=> Glutaryl-CoA. 3-Oxopimeloyl-CoA + CoA <=> Glutaryl-CoA + Acetyl-CoA (R05586, EC 2.3.1.16). Catalysed by acetyl-CoA acyltransferase: Daura_08775, Daura_27565.
  Xanthine <=> Urate. Xanthine + NAD+ + H2O <=> Urate + NADH + H+ (R02103, EC 1.17.1.4). Catalysed by xanthine dehydrogenase YagR molybdenum-binding subunit: Daura_41620; xanthine dehydrogenase YagS FAD-binding subunit: Daura_41615; xanthine dehydrogenase YagT iron-sulfur-binding subunit: Daura_41610.
  Urate <=> 5-Hydroxyisourate. Urate + Oxygen + H2O <=> 5-Hydroxyisourate + Hydrogen peroxide (R02106, EC 1.7.3.3). Catalysed by urate oxidase: pucL (Daura_11405).
  5-Hydroxyisourate <=> 5-Hydroxy-2-oxo-4-ureido-2,5-dihydro-1H-imidazole-5-carboxylate. 5-Hydroxyisourate + H2O <=> 5-Hydroxy-2-oxo-4-ureido-2,5-dihydro-1H-imidazole-5-carboxylate (R06601, EC 3.5.2.17). Catalysed by 5-hydroxyisourate hydrolase: Daura_11400.
  5-Hydroxy-2-oxo-4-ureido-2,5-dihydro-1H-imidazole-5-carboxylate <=> (S)-Allantoin. 5-Hydroxy-2-oxo-4-ureido-2,5-dihydro-1H-imidazole-5-carboxylate <=> (S)-Allantoin + CO2 (R06604, EC 4.1.1.97). Catalysed by 2-oxo-4-hydroxy-4-carboxy-5-ureidoimidazoline decarboxylase: uraD (Daura_11395).
  (S)-Allantoin <=> Allantoate. (S)-Allantoin + H2O <=> Allantoate (R02425, EC 3.5.2.5). Catalysed by allantoinase: allB (Daura_11435), Daura_34795.
  Allantoate <=> (S)-Ureidoglycolate + Urea. Allantoate + H2O <=> (S)-Ureidoglycolate + Urea (R02422, EC 3.5.3.4). Catalysed by allantoicase: alc (Daura_11440).
  Urea <=> HCO3- + Ammonia. Urea + 2 H2O <=> HCO3- + 2 Ammonia (R13420, EC 3.5.1.5). Catalysed by urease subunit alpha: Daura_05710; urease subunit beta: Daura_05705; urease subunit gamma: Daura_05700.
  Ammonia <=> L-Glutamine. ATP + L-Glutamate + Ammonia <=> ADP + Orthophosphate + L-Glutamine (R00253, EC 6.3.1.2). Catalysed by glutamine synthetase: Daura_07960, Daura_28240, Daura_28590, Daura_32030, glnA (Daura_43360), glnA (Daura_43395).
  (S)-Allantoin <=> (R)(-)-Allantoin (R03925, EC 5.1.99.3). Catalysed by allantoin racemase: Daura_39325.
  1,3,7-Trimethyluric acid <=> 3,6,8-Trimethylallantoin. 1,3,7-Trimethyluric acid + Oxygen + 2 H2O <=> 3,6,8-Trimethylallantoin + CO2 + Hydrogen peroxide (R07981, EC 1.7.3.3). Catalysed by urate oxidase: pucL.
  Acrylic acid <=> Acrylamide. Acrylic acid + Ammonia <=> Acrylamide + H2O (R05551, EC 3.5.1.4). Catalysed by amidase: Daura_11300, Daura_11850, Daura_47260.
  3'-Phosphoadenylyl sulfate <=> Adenylyl sulfate. 3'-Phosphoadenylyl sulfate + H2O <=> Adenylyl sulfate + Orthophosphate (R00508, EC 3.1.3.7). Catalysed by 3'(2'), 5'-bisphosphate nucleotidase: Daura_04290; bifunctional oligoribonuclease and PAP phosphatase NrnA: Daura_08060.
  O-Succinyl-L-homoserine + Hydrogen sulfide <=> L-Homocysteine + Succinate (R01288, EC 2.5.1.48). Catalysed by cystathionine gamma-synthase: Daura_47265.
  Hydrogen sulfide <=> Polysulfide. n Hydrogen sulfide + n Quinone <=> Polysulfide + n Hydroquinone (R10152, EC 1.8.5.4). Catalysed by sulfide:quinone oxidoreductase: Daura_30275.
  Methanethiol <=> Dimethyl sulfide. S-Adenosyl-L-methionine + Methanethiol <=> S-Adenosyl-L-homocysteine + Dimethyl sulfide (R11546, EC 2.1.1.334). Catalysed by methanethiol S-methyltransferase: Daura_16755.
  Thiosulfate <=> Sulfite. Thiosulfate + Cyanide ion <=> Sulfite + Thiocyanate (R01931, EC 2.8.1.1). Catalysed by thiosulfate/3-mercaptopyruvate sulfurtransferase: Daura_00125, Daura_03065, Daura_32655.
  2-Dehydro-3-deoxy-L-galactonate <=> (4S)-4,6-Dihydroxy-2,5-dioxohexanoate. 2-Dehydro-3-deoxy-L-galactonate + NAD+ <=> (4S)-4,6-Dihydroxy-2,5-dioxohexanoate + NADH + H+ (R11035, EC 1.1.1.389). Catalysed by 2-dehydro-3-deoxy-L-galactonate 5-dehydrogenase: Daura_30695.
  D-Glucose 1-phosphate <=> UDP-glucose. UTP + D-Glucose 1-phosphate <=> Diphosphate + UDP-glucose (R00289, EC 2.7.7.9). Catalysed by UTP--glucose-1-phosphate uridylyltransferase: Daura_03795.
  UDP-glucose <=> UDP-glucuronate. UDP-glucose + H2O + 2 NAD+ <=> UDP-glucuronate + 2 NADH + 2 H+ (R00286, EC 1.1.1.22). Catalysed by UDPglucose 6-dehydrogenase: Daura_44310, Daura_47085.
  Ethanol <=> Acetaldehyde. Ethanol + NAD+ <=> Acetaldehyde + NADH + H+ (R00754, EC 1.1.1.1). Catalysed by S-(hydroxymethyl)glutathione dehydrogenase / alcohol dehydrogenase: Daura_41420; acetaldehyde dehydrogenase / alcohol dehydrogenase: adhE; alcohol dehydrogenase, propanol-preferring: Daura_18040, Daura_29545.
  D-Fructose 1-phosphate <=> Glycerone phosphate. D-Fructose 1-phosphate <=> Glycerone phosphate + D-Glyceraldehyde (R02568, EC 4.1.2.13). Catalysed by fructose-bisphosphate aldolase, class II: Daura_48875, fbaA.
  alpha-D-Glucose <=> beta-D-Glucose (R01602, EC 5.1.3.3). Catalysed by aldose 1-epimerase: Daura_49085.
  D-Glucono-1,5-lactone <=> D-Gluconic acid. D-Glucono-1,5-lactone + H2O <=> D-Gluconic acid (R01519, EC 3.1.1.17). Catalysed by gluconolactonase: Daura_30165.
  beta-D-Glucose <=> beta-D-Glucose 6-phosphate. ATP + beta-D-Glucose <=> ADP + beta-D-Glucose 6-phosphate (R01600, EC 2.7.1.2). Catalysed by glucokinase: Daura_02390, Daura_19155, Daura_35985, Daura_43060.
  beta-D-Glucose <=> beta-D-Glucose 6-phosphate. Polyphosphate + beta-D-Glucose <=> Polyphosphate + beta-D-Glucose 6-phosphate (R02187, EC 2.7.1.63). Catalysed by polyphosphate glucokinase: Daura_33670, Daura_39305.
  alpha-D-Glucose <=> alpha-D-Glucose 6-phosphate. ATP + alpha-D-Glucose <=> ADP + alpha-D-Glucose 6-phosphate (R01786, EC 2.7.1.2). Catalysed by glucokinase: Daura_02390, Daura_19155, Daura_35985, Daura_43060.
  alpha-D-Glucose <=> alpha-D-Glucose 6-phosphate. Polyphosphate + alpha-D-Glucose <=> Polyphosphate + alpha-D-Glucose 6-phosphate (R02189, EC 2.7.1.63). Catalysed by polyphosphate glucokinase: Daura_33670, Daura_39305.
  D-Glucose 1-phosphate <=> alpha-D-Glucose 6-phosphate (R00959, EC 5.4.2.2). Catalysed by phosphoglucomutase: pgm (Daura_26000).
  Butanal <=> Butanoyl-CoA. Butanal + CoA + NAD+ <=> Butanoyl-CoA + NADH + H+ (R01172, EC 1.2.1.10). Catalysed by acetaldehyde dehydrogenase / alcohol dehydrogenase: adhE.
  Butanoyl-CoA <=> Crotonoyl-CoA. Butanoyl-CoA + NAD+ <=> Crotonoyl-CoA + NADH + H+ (R01171, EC 1.3.1.44). Catalysed by enoyl-[acyl-carrier protein] reductase / trans-2-enoyl-CoA reductase (NAD+): Daura_17145.
  Butanoyl-CoA <=> Crotonoyl-CoA. Butanoyl-CoA + NADP+ <=> Crotonoyl-CoA + NADPH + H+ (R09738, EC 1.3.1.86). Catalysed by crotonyl-CoA reductase: ccrA (Daura_06955).
  Benzoyl phosphate <=> Benzoate. Benzoyl phosphate + H2O <=> Benzoate + Orthophosphate (R01421, EC 3.6.1.7). Catalysed by acylphosphatase: Daura_14565.
  Cholesterol <=> Cholest-4-en-3-one. Cholesterol + Oxygen <=> Cholest-4-en-3-one + Hydrogen peroxide (R01459, EC 1.1.3.6). Catalysed by cholesterol oxidase: Daura_47715.
  D-Glucuronate <=> D-Fructuronate (R01482, EC 5.3.1.12). Catalysed by glucuronate isomerase: uxaC.
  Pyridoxine <=> Pyridoxal. Pyridoxine + NADP+ <=> Pyridoxal + NADPH + H+ (R01708, EC 1.1.1.65). Catalysed by pyridoxine 4-dehydrogenase: Daura_11550, Daura_14335, Daura_16720.
  Pyridoxamine <=> Pyridoxal. Pyridoxamine + H2O + Oxygen <=> Pyridoxal + Ammonia + Hydrogen peroxide (R01710, EC 1.4.3.5). Catalysed by pyridoxamine 5'-phosphate oxidase: pdxH (Daura_49095).
  Pyridoxine <=> Pyridoxal. Pyridoxine + Oxygen <=> Pyridoxal + Hydrogen peroxide (R01711, EC 1.4.3.5). Catalysed by pyridoxamine 5'-phosphate oxidase: pdxH.
  L-Homoserine <=> O-Phospho-L-homoserine. ATP + L-Homoserine <=> ADP + O-Phospho-L-homoserine (R01771, EC 2.7.1.39). Catalysed by homoserine kinase: Daura_06600.
  O-Phospho-L-homoserine <=> L-Threonine. O-Phospho-L-homoserine + H2O <=> L-Threonine + Orthophosphate (R01466, EC 4.2.3.1). Catalysed by threonine synthase: Daura_02430, Daura_06580.
  L-Threonine <=> Glycine. L-Threonine <=> Glycine + Acetaldehyde (R00751, EC 4.1.2.48). Catalysed by threonine aldolase: Daura_42895.
  L-Homoserine <=> L-Aspartate 4-semialdehyde. L-Homoserine + NAD+ <=> L-Aspartate 4-semialdehyde + NADH + H+ (R01773, EC 1.1.1.3). Catalysed by homoserine dehydrogenase: Daura_06575.
  L-Homoserine <=> L-Aspartate 4-semialdehyde. L-Homoserine + NADP+ <=> L-Aspartate 4-semialdehyde + NADPH + H+ (R01775, EC 1.1.1.3). Catalysed by homoserine dehydrogenase: Daura_06575.
  L-Homoserine <=> O-Succinyl-L-homoserine. Succinyl-CoA + L-Homoserine <=> CoA + O-Succinyl-L-homoserine (R01777, EC 2.3.1.46). Catalysed by homoserine O-acetyltransferase/O-succinyltransferase: Daura_25580.
  3-[(3aS,4S,7aS)-7a-Methyl-1,5-dioxo-octahydro-1H-inden-4-yl]propanoate <=> 3-[(3aS,4S,7aS)-7a-Methyl-1,5-dioxo-octahydro-1H-inden-4-yl]propanoyl-CoA. ATP + 3-[(3aS,4S,7aS)-7a-Methyl-1,5-dioxo-octahydro-1H-inden-4-yl]propanoate + CoA <=> AMP + Diphosphate + 3-[(3aS,4S,7aS)-7a-Methyl-1,5-dioxo-octahydro-1H-inden-4-yl]propanoyl-CoA (R10769, EC 6.2.1.41). Catalysed by HIP---CoA ligase: Daura_27560.
  3-[(3aS,4S,7aS)-7a-Methyl-1,5-dioxo-octahydro-1H-inden-4-yl]propanoyl-CoA <=> 3-[(3aS,4S,5R,7aS)-5-Hydroxy-7a-methyl-1-oxooctahydro-1H-inden-4-yl]propanoyl-CoA (R13475, EC 1.1.-.-). Catalysed by hydroxylacyl dehydrogenase: Daura_27505.
  Pectin <=> Pectate. Pectin + n H2O <=> n Methanol + Pectate (R02362, EC 3.1.1.11). Catalysed by pectinesterase: Daura_39465.
  Pectate <=> 4-(4-Deoxy-alpha-D-gluc-4-enuronosyl)-D-galacturonate. Pectate <=> 4-(4-Deoxy-alpha-D-gluc-4-enuronosyl)-D-galacturonate + Pectate (R02361, EC 4.2.2.2). Catalysed by pectate lyase: Daura_32440, Daura_38895; pectate lyase: Daura_14465, Daura_17570.
  L-Rhamnose <=> L-Rhamnulose (R02437, EC 5.3.1.14). Catalysed by L-rhamnose isomerase / sugar isomerase: rhaI (Daura_41975).
  L-Rhamnulose <=> L-Rhamnulose 1-phosphate. ATP + L-Rhamnulose <=> ADP + L-Rhamnulose 1-phosphate (R03014, EC 2.7.1.5). Catalysed by rhamnulokinase: Daura_31945, Daura_41965.
  D-Mannonate <=> D-Fructuronate. D-Mannonate + NAD+ <=> D-Fructuronate + NADH + H+ (R02454, EC 1.1.1.57). Catalysed by fructuronate reductase: Daura_33080, Daura_39070.
  (4R,7R)-4-Isopropenyl-7-methyl-2-oxo-oxepanone <=> (3R)-6-Hydroxy-3-isopropenyl-heptanoate. (4R,7R)-4-Isopropenyl-7-methyl-2-oxo-oxepanone + H2O <=> (3R)-6-Hydroxy-3-isopropenyl-heptanoate (R06390, EC 3.1.1.83). Catalysed by epsilon-lactone hydrolase: Daura_17400.
  epsilon-Caprolactone <=> 6-Hydroxyhexanoic acid. epsilon-Caprolactone + H2O <=> 6-Hydroxyhexanoic acid (R03751, EC 3.1.1.17, 3.1.1.83). Catalysed by gluconolactonase: Daura_30165; epsilon-lactone hydrolase: Daura_17400.
  N-Succinyl-LL-2,6-diaminoheptanedioate <=> LL-2,6-Diaminoheptanedioate. N-Succinyl-LL-2,6-diaminoheptanedioate + H2O <=> Succinate + LL-2,6-Diaminoheptanedioate (R02734, EC 3.5.1.18). Catalysed by succinyl-diaminopimelate desuccinylase: Daura_04925.
  LL-2,6-Diaminoheptanedioate <=> meso-2,6-Diaminoheptanedioate (R02735, EC 5.1.1.7). Catalysed by diaminopimelate epimerase: Daura_08390.
  meso-2,6-Diaminoheptanedioate <=> L-Lysine. meso-2,6-Diaminoheptanedioate <=> L-Lysine + CO2 (R00451, EC 4.1.1.20). Catalysed by diaminopimelate decarboxylase: lysA (Daura_06570).
  2-Carboxy-2,5-dihydro-5-oxofuran-2-acetate <=> 3-Carboxy-cis,cis-muconate (R03307, EC 5.5.1.2). Catalysed by 3-carboxy-cis,cis-muconate cycloisomerase: Daura_09580, Daura_31290.
  D-Allose 6-phosphate <=> D-Allulose 6-phosphate (R09030, EC 5.3.1.6). Catalysed by ribose 5-phosphate isomerase B: Daura_12725, Daura_45995.
  3-Hydroxy-3-(4-methylpent-3-en-1-yl)glutaryl-CoA <=> 7-Methyl-3-oxo-6-octenoyl-CoA. 3-Hydroxy-3-(4-methylpent-3-en-1-yl)glutaryl-CoA <=> 7-Methyl-3-oxo-6-octenoyl-CoA + Acetate (R08090, EC 4.1.3.4). Catalysed by hydroxymethylglutaryl-CoA lyase: Daura_00170, Daura_34790.
  7-Methyl-3-oxo-6-octenoyl-CoA <=> 5-Methylhex-4-enoyl-CoA + Acetyl-CoA. 7-Methyl-3-oxo-6-octenoyl-CoA + CoA <=> 5-Methylhex-4-enoyl-CoA + Acetyl-CoA (R08091, EC 2.3.1.16). Catalysed by acetyl-CoA acyltransferase: Daura_08775, Daura_27565.
  (2E)-5-Methylhexa-2,4-dienoyl-CoA <=> 3-Hydroxy-5-methylhex-4-enoyl-CoA. (2E)-5-Methylhexa-2,4-dienoyl-CoA + H2O <=> 3-Hydroxy-5-methylhex-4-enoyl-CoA (R08093, EC 4.2.1.17). Catalysed by enoyl-CoA hydratase: Daura_07060; 3-hydroxyacyl-CoA dehydrogenase / enoyl-CoA hydratase / 3-hydroxybutyryl-CoA epimerase: Daura_26530, Daura_27630.
  3-Hydroxy-5-methylhex-4-enoyl-CoA <=> 5-Methyl-3-oxo-4-hexenoyl-CoA. 3-Hydroxy-5-methylhex-4-enoyl-CoA + NAD+ <=> 5-Methyl-3-oxo-4-hexenoyl-CoA + NADH + H+ (R08094, EC 1.1.1.35). Catalysed by 3-hydroxyacyl-CoA dehydrogenase / enoyl-CoA hydratase / 3-hydroxybutyryl-CoA epimerase: Daura_26530, Daura_27630.
  5-Methyl-3-oxo-4-hexenoyl-CoA <=> 3-Methylcrotonyl-CoA. 5-Methyl-3-oxo-4-hexenoyl-CoA + CoA <=> 3-Methylcrotonyl-CoA + Acetyl-CoA (R08095, EC 2.3.1.16). Catalysed by acetyl-CoA acyltransferase: Daura_08775, Daura_27565.
  2-Aminoethylphosphonate <=> Phosphonoacetaldehyde. 2-Aminoethylphosphonate + Pyruvate <=> Phosphonoacetaldehyde + L-Alanine (R04152, EC 2.6.1.37). Catalysed by 2-aminoethylphosphonate-pyruvate transaminase: Daura_24750.
  O-Phospho-L-serine <=> 3-Phosphonooxypyruvate. O-Phospho-L-serine + 2-Oxoglutarate <=> 3-Phosphonooxypyruvate + L-Glutamate (R04173, EC 2.6.1.52). Catalysed by phosphoserine aminotransferase: Daura_49105.
  2,3,4,5-Tetrahydrodipicolinate <=> (2S,4S)-4-Hydroxy-2,3,4,5-tetrahydrodipicolinate. 2,3,4,5-Tetrahydrodipicolinate + NAD+ + H2O <=> (2S,4S)-4-Hydroxy-2,3,4,5-tetrahydrodipicolinate + NADH + H+ (R04198, EC 1.17.1.8). Catalysed by 4-hydroxy-tetrahydrodipicolinate reductase: Daura_08105.
  2,3,4,5-Tetrahydrodipicolinate <=> (2S,4S)-4-Hydroxy-2,3,4,5-tetrahydrodipicolinate. 2,3,4,5-Tetrahydrodipicolinate + NADP+ + H2O <=> (2S,4S)-4-Hydroxy-2,3,4,5-tetrahydrodipicolinate + NADPH + H+ (R04199, EC 1.17.1.8). Catalysed by 4-hydroxy-tetrahydrodipicolinate reductase: Daura_08105.
  Protoanemonin <=> cis-Acetylacrylate. Protoanemonin + H2O <=> cis-Acetylacrylate (R05510, EC 3.1.1.45). Catalysed by carboxymethylenebutenolidase: Daura_13735, Daura_17715, Daura_41745.
  2,3,4,5-Tetrahydrodipicolinate <=> N-Succinyl-2-L-amino-6-oxoheptanedioate. Succinyl-CoA + 2,3,4,5-Tetrahydrodipicolinate + H2O <=> CoA + N-Succinyl-2-L-amino-6-oxoheptanedioate (R04365, EC 2.3.1.117). Catalysed by 2,3,4,5-tetrahydropyridine-2,6-dicarboxylate N-succinyltransferase: dapD (Daura_04920).
  N-Succinyl-LL-2,6-diaminoheptanedioate <=> N-Succinyl-2-L-amino-6-oxoheptanedioate. N-Succinyl-LL-2,6-diaminoheptanedioate + 2-Oxoglutarate <=> N-Succinyl-2-L-amino-6-oxoheptanedioate + L-Glutamate (R04475, EC 2.6.1.17). Catalysed by acetylornithine/N-succinyldiaminopimelate aminotransferase: Daura_40530; N-succinyldiaminopimelate aminotransferase: Daura_07825, Daura_32060.
  cis-4-Carboxymethylenebut-2-en-4-olide <=> 2-Maleylacetate. cis-4-Carboxymethylenebut-2-en-4-olide + H2O <=> 2-Maleylacetate (R03893, EC 3.1.1.45). Catalysed by carboxymethylenebutenolidase: Daura_13735, Daura_17715, Daura_41745.
  Chloroacetaldehyde <=> Chloroacetic acid. Chloroacetaldehyde + NAD+ + H2O <=> Chloroacetic acid + NADH + H+ (R05286, EC 1.2.1.3). Catalysed by aldehyde dehydrogenase (NAD+): Daura_04455, Daura_41415.
  Chloroacetic acid <=> Glycolate. Chloroacetic acid + H2O <=> Glycolate + Hydrochloric acid (R05287, EC 3.8.1.3). Catalysed by haloacetate dehalogenase: Daura_43705, Daura_50395.
  trans-3-Chloro-2-propene-1-ol <=> trans-3-Chloroallyl aldehyde. trans-3-Chloro-2-propene-1-ol + NAD+ <=> trans-3-Chloroallyl aldehyde + NADH + H+ (R05233, EC 1.1.1.1). Catalysed by S-(hydroxymethyl)glutathione dehydrogenase / alcohol dehydrogenase: Daura_41420; acetaldehyde dehydrogenase / alcohol dehydrogenase: adhE; alcohol dehydrogenase, propanol-preferring: Daura_18040, Daura_29545.
  trans-3-Chloroallyl aldehyde <=> trans-3-Chloroacrylic acid. trans-3-Chloroallyl aldehyde + H2O <=> trans-3-Chloroacrylic acid + 2 H+ (R05237, EC 1.2.1.3). Catalysed by aldehyde dehydrogenase (NAD+): Daura_04455, Daura_41415.
  cis-3-Chloro-2-propene-1-ol <=> cis-3-Chloroallyl aldehyde. cis-3-Chloro-2-propene-1-ol + NAD+ <=> cis-3-Chloroallyl aldehyde + NADH + H+ (R05234, EC 1.1.1.1). Catalysed by S-(hydroxymethyl)glutathione dehydrogenase / alcohol dehydrogenase: Daura_41420; acetaldehyde dehydrogenase / alcohol dehydrogenase: adhE; alcohol dehydrogenase, propanol-preferring: Daura_18040, Daura_29545.
  cis-3-Chloroallyl aldehyde <=> cis-3-Chloroacrylic acid. cis-3-Chloroallyl aldehyde + H2O <=> cis-3-Chloroacrylic acid + 2 H+ (R05238, EC 1.2.1.3). Catalysed by aldehyde dehydrogenase (NAD+): Daura_04455, Daura_41415.
  2-Hydroxy-6-oxoocta-2,4,7-trienoate <=> 2-Hydroxy-2,4-pentadienoate + Acrylic acid. 2-Hydroxy-6-oxoocta-2,4,7-trienoate + H2O <=> 2-Hydroxy-2,4-pentadienoate + Acrylic acid (R05362, EC 3.7.1.9). Catalysed by 2-hydroxymuconate-semialdehyde hydrolase: Daura_20400.
  Benzoylacetyl-CoA <=> Benzoyl-CoA. Benzoylacetyl-CoA + CoA <=> Benzoyl-CoA + Acetyl-CoA (R05506, EC 2.3.1.16). Catalysed by acetyl-CoA acyltransferase: Daura_08775, Daura_27565.
  3-(3-Hydroxyphenyl)propanoic acid <=> 3-(2,3-Dihydroxyphenyl)propanoate. 3-(3-Hydroxyphenyl)propanoic acid + Oxygen + NADH + H+ <=> 3-(2,3-Dihydroxyphenyl)propanoate + H2O + NAD+ (R06786, EC 1.14.13.127). Catalysed by 3-(3-hydroxy-phenyl)propionate hydroxylase: Daura_12150, Daura_17805.
  Phenylpropanoate <=> cis-3-(Carboxy-ethyl)-3,5-cyclo-hexadiene-1,2-diol. Phenylpropanoate + Oxygen + NADH + H+ <=> cis-3-(Carboxy-ethyl)-3,5-cyclo-hexadiene-1,2-diol + NAD+ (R06782, EC 1.14.12.19). Catalysed by 3-phenylpropionate/trans-cinnamate dioxygenase ferredoxin reductase component: Daura_44520; 3-phenylpropionate/trans-cinnamate dioxygenase ferredoxin component: Daura_09625.
  cis-2-Chloro-4-carboxymethylenebut-2-en-1,4-olide <=> 2-Chloromaleylacetate. cis-2-Chloro-4-carboxymethylenebut-2-en-1,4-olide + H2O <=> 2-Chloromaleylacetate (R05511, EC 3.1.1.45). Catalysed by carboxymethylenebutenolidase: Daura_13735, Daura_17715, Daura_41745.
  trans-4-Carboxymethylenebut-2-en-4-olide <=> 2-Maleylacetate. trans-4-Carboxymethylenebut-2-en-4-olide + H2O <=> 2-Maleylacetate (R06838, EC 3.1.1.45). Catalysed by carboxymethylenebutenolidase: Daura_13735, Daura_17715, Daura_41745.
  Urea-1-carboxylate <=> CO2. Urea-1-carboxylate + H2O <=> 2 CO2 + 2 Ammonia (R00005, EC 3.5.1.54). Catalysed by allophanate hydrolase: atzF (Daura_11150).
  Biuret <=> Urea-1-carboxylate. Biuret + H2O <=> Urea-1-carboxylate + Ammonia (R05563, EC 3.5.1.84). Catalysed by biuret amidohydrolase: Daura_11145.
  D-Mannonate <=> 2-Dehydro-3-deoxy-D-gluconate. D-Mannonate <=> 2-Dehydro-3-deoxy-D-gluconate + H2O (R05606, EC 4.2.1.8). Catalysed by mannonate dehydratase: Daura_33085, Daura_38610.
  (4S,7R)-4-Isopropenyl-7-methyl-2-oxo-oxepanone <=> (3S)-6-Hydroxy-3-isopropenyl-heptanoate. (4S,7R)-4-Isopropenyl-7-methyl-2-oxo-oxepanone + H2O <=> (3S)-6-Hydroxy-3-isopropenyl-heptanoate (R06392, EC 3.1.1.83). Catalysed by epsilon-lactone hydrolase: Daura_17400.
  (R)-Limonene <=> Limonene-1,2-epoxide. (R)-Limonene + NADH + Oxygen + H+ <=> Limonene-1,2-epoxide + NAD+ + H2O (R06398, EC 1.14.13.107). Catalysed by limonene 1,2-monooxygenase: Daura_27010.
  2,5-Dichloro-carboxymethylenebut-2-en-4-olide <=> 2,5-Dichloro-4-oxohex-2-enedioate. 2,5-Dichloro-carboxymethylenebut-2-en-4-olide + H2O <=> 2,5-Dichloro-4-oxohex-2-enedioate (R06835, EC 3.1.1.45). Catalysed by carboxymethylenebutenolidase: Daura_13735, Daura_17715, Daura_41745.
  1-Hydroxymethylnaphthalene <=> 1-Naphthaldehyde. 1-Hydroxymethylnaphthalene + NAD+ <=> 1-Naphthaldehyde + NADH + H+ (R06917, EC 1.1.1.1). Catalysed by S-(hydroxymethyl)glutathione dehydrogenase / alcohol dehydrogenase: Daura_41420; acetaldehyde dehydrogenase / alcohol dehydrogenase: adhE; alcohol dehydrogenase, propanol-preferring: Daura_18040, Daura_29545.
  (2-Naphthyl)methanol <=> 2-Naphthaldehyde. (2-Naphthyl)methanol + NAD+ <=> 2-Naphthaldehyde + NADH + H+ (R06927, EC 1.1.1.1). Catalysed by S-(hydroxymethyl)glutathione dehydrogenase / alcohol dehydrogenase: Daura_41420; acetaldehyde dehydrogenase / alcohol dehydrogenase: adhE; alcohol dehydrogenase, propanol-preferring: Daura_18040, Daura_29545.
  2-Phenylacetamide <=> Phenylacetic acid. 2-Phenylacetamide + H2O <=> Phenylacetic acid + Ammonia (R02540, EC 3.5.1.4). Catalysed by amidase: Daura_11300, Daura_11850, Daura_47260.
  Benzamide <=> Benzoate. Benzamide + H2O <=> Benzoate + Ammonia (R05590, EC 3.5.1.4). Catalysed by amidase: Daura_11300, Daura_11850, Daura_47260.
  5-Fluoromuconolactone <=> 2-Maleylacetate. 5-Fluoromuconolactone + H2O <=> 2-Maleylacetate + Hydrofluoric acid (R08120, EC 3.1.1.45). Catalysed by carboxymethylenebutenolidase: Daura_13735, Daura_17715, Daura_41745.
  4-Fluoromuconolactone <=> 2-Maleylacetate. 4-Fluoromuconolactone + H2O <=> 2-Maleylacetate + Hydrofluoric acid (R08121, EC 3.1.1.45). Catalysed by carboxymethylenebutenolidase: Daura_13735, Daura_17715, Daura_41745.
  L-Fucose <=> L-Fucono-1,5-lactone. L-Fucose + NAD+ <=> L-Fucono-1,5-lactone + NADH + H+ (R08926, EC 1.1.1.122). Catalysed by D-threo-aldose 1-dehydrogenase: Daura_11600, Daura_18935.
  L-Fucono-1,5-lactone <=> L-Fuconate. L-Fucono-1,5-lactone + H2O <=> L-Fuconate (R10689, EC 3.1.1.120). Catalysed by L-fucono-1,5-lactonase: Daura_18940, Daura_30715.
  L-Fuconate <=> 2-Dehydro-3-deoxy-L-fuconate. L-Fuconate <=> 2-Dehydro-3-deoxy-L-fuconate + H2O (R03688, EC 4.2.1.68). Catalysed by L-fuconate dehydratase: Daura_25865, Daura_30720, Daura_39065.
  2,3,5-Trichlorodienelactone <=> 2,3,5-Trichloromaleylacetate. 2,3,5-Trichlorodienelactone + H2O <=> 2,3,5-Trichloromaleylacetate (R09136, EC 3.1.1.45). Catalysed by carboxymethylenebutenolidase: Daura_13735, Daura_17715, Daura_41745.
  3-Chloro-2-methyldienelactone <=> 3-Chloro-2-methylmaleylacetate. 3-Chloro-2-methyldienelactone + H2O <=> 3-Chloro-2-methylmaleylacetate (R09220, EC 3.1.1.45). Catalysed by carboxymethylenebutenolidase: Daura_13735, Daura_17715, Daura_41745.
  2-Chloro-5-methyl-cis-dienelactone <=> 2-Chloro-5-methylmaleylacetate. 2-Chloro-5-methyl-cis-dienelactone + H2O <=> 2-Chloro-5-methylmaleylacetate (R09222, EC 3.1.1.45). Catalysed by carboxymethylenebutenolidase: Daura_13735, Daura_17715, Daura_41745.
  (S)-Limonene <=> (4S)-Limonene-1,2-epoxide. (S)-Limonene + NADH + H+ + Oxygen <=> (4S)-Limonene-1,2-epoxide + NAD+ + H2O (R09385, EC 1.14.13.107). Catalysed by limonene 1,2-monooxygenase: Daura_27010.
  (S)-Limonene <=> (4S)-Limonene-1,2-epoxide. (S)-Limonene + NADPH + Oxygen + H+ <=> (4S)-Limonene-1,2-epoxide + NADP+ + H2O (R09389, EC 1.14.13.107). Catalysed by limonene 1,2-monooxygenase: Daura_27010.
  (R)-Limonene <=> Limonene-1,2-epoxide. (R)-Limonene + NADPH + Oxygen + H+ <=> Limonene-1,2-epoxide + NADP+ + H2O (R09393, EC 1.14.13.107). Catalysed by limonene 1,2-monooxygenase: Daura_27010.
  Methanesulfonic acid <=> Sulfite. Methanesulfonic acid + Reduced FMN + Oxygen <=> FMN + Sulfite + H2O + Formaldehyde (R10206, EC 1.14.14.34, 1.14.14.5). Catalysed by FMN reductase: Daura_09110, Daura_24620, Daura_38745; alkanesulfonate monooxygenase: Daura_05540, Daura_11685, Daura_13850.
  3,24-Dioxocholest-4-en-26-oyl-CoA <=> 3-Oxochol-4-en-24-oyl-CoA. 3,24-Dioxocholest-4-en-26-oyl-CoA + CoA <=> 3-Oxochol-4-en-24-oyl-CoA + Propanoyl-CoA (R13467, EC 2.3.1.16). Catalysed by acetyl-CoA acyltransferase: Daura_08775, Daura_27565.
  3,22-Dioxochol-4-en-24-oyl-CoA <=> 3-Oxopregnene-20-carboxyl-CoA. 3,22-Dioxochol-4-en-24-oyl-CoA + CoA <=> 3-Oxopregnene-20-carboxyl-CoA + Acetyl-CoA (R13471, EC 2.3.1.16). Catalysed by acetyl-CoA acyltransferase: Daura_08775, Daura_27565.
  (2E)-3-[(3aS,4S,5R,7aS)-5-Hydroxy-7a-methyl-1-oxooctahydro-1H-inden-4-yl]prop-2-enoyl-CoA <=> 3-[(3aS,4S,5R,7aS)-5-Hydroxy-7a-methyl-1-oxooctahydro-1H-inden-4-yl]-3-hydroxypropanoyl-CoA. (2E)-3-[(3aS,4S,5R,7aS)-5-Hydroxy-7a-methyl-1-oxooctahydro-1H-inden-4-yl]prop-2-enoyl-CoA + H2O <=> 3-[(3aS,4S,5R,7aS)-5-Hydroxy-7a-methyl-1-oxooctahydro-1H-inden-4-yl]-3-hydroxypropanoyl-CoA (R13477, EC 4.2.1.-). Catalysed by enoyl-CoA hydratase: Daura_50535.
  3-[(3aS,4S,5R,7aS)-5-Hydroxy-7a-methyl-1-oxooctahydro-1H-inden-4-yl]-3-oxopropanoyl-CoA <=> (3aS,4S,5R,7aS)-5-Hydroxy-7a-methyl-1-oxooctahydro-1H-indene-4-carboxyl-CoA + Acetyl-CoA. 3-[(3aS,4S,5R,7aS)-5-Hydroxy-7a-methyl-1-oxooctahydro-1H-inden-4-yl]-3-oxopropanoyl-CoA + CoA <=> (3aS,4S,5R,7aS)-5-Hydroxy-7a-methyl-1-oxooctahydro-1H-indene-4-carboxyl-CoA + Acetyl-CoA (R13479, EC 2.3.1.16). Catalysed by acetyl-CoA acyltransferase: Daura_08775, Daura_27565.
  (3aS,4S,5R,7aS)-5-Hydroxy-7a-methyl-1-oxooctahydro-1H-indene-4-carboxyl-CoA <=> (7aS)-7a-Methyl-1,5-dioxo-2,3,5,6,7,7a-hexahydro-1H-indene-4-carboxyl-CoA (R13480). Catalysed by hydroxylacyl dehydrogenase: Daura_27505; acyl-CoA dehydrogenase: Daura_27515.
  (3R)-2-(2-carboxyethyl)-3-methyl-6-oxocyclohex-1-ene-1-carboxyl-CoA <=> 9-Carboxy-6-methyl-3,7-dioxononanoyl-CoA. (3R)-2-(2-carboxyethyl)-3-methyl-6-oxocyclohex-1-ene-1-carboxyl-CoA + H2O <=> 9-Carboxy-6-methyl-3,7-dioxononanoyl-CoA (R13482, EC 4.1.-.-). Catalysed by COCHEA-CoA hydrolase beta subunit: Daura_27520.
  9-Carboxy-6-methyl-3,7-dioxononanoyl-CoA <=> 7-Carboxy-4-methyl-5-oxoheptanoyl-CoA. 9-Carboxy-6-methyl-3,7-dioxononanoyl-CoA + CoA <=> 7-Carboxy-4-methyl-5-oxoheptanoyl-CoA + Acetyl-CoA (R13483, EC 2.3.1.16). Catalysed by acetyl-CoA acyltransferase: Daura_08775, Daura_27565.
  Triuret <=> 1-Carboxybiuret. Triuret + H2O <=> 1-Carboxybiuret + Ammonia (R13636, EC 3.5.2.-). Catalysed by triuret hydrolase: Daura_11140.

## Other genes on the map
  Daura_26515: CoA transferase [K01796; EC 5.1.99.4]
  Daura_27590: CoA transferase [K01796; EC 5.1.99.4]
  kduI (Daura_38205): 5-dehydro-4-deoxy-D-glucuronate isomerase [K01815; EC 5.3.1.17]
  Daura_34855: isocitrate lyase/PEP mutase family protein [K03417; EC 4.1.3.30]
  Daura_21900: glucose 1-dehydrogenase [K22969; EC 1.1.1.47]
  Daura_27640: acyl-CoA dehydrogenase family protein [K28222; EC 1.3.99.-]
  Daura_27645: SDR family NAD(P)-dependent oxidoreductase [K28225; EC 1.1.-.-]
  Daura_27490: enoyl-CoA hydratase family protein [K28227; EC 4.1.-.-]
  Daura_27485: acyl-CoA dehydrogenase family protein [K28230; EC 1.3.99.-]
  Daura_27475: enoyl-CoA hydratase [K28232; EC 4.2.1.-]

## Modules complete in this genome
  Pentose phosphate pathway (Pentose phosphate cycle) (M00004)
  Pentose phosphate pathway, oxidative phase, glucose-6P => ribulose-5P (M00006)
  Pentose phosphate pathway, non-oxidative phase, fructose-6P => ribose-5P (M00007)
  Dissimilatory nitrate reduction, nitrate => ammonia (M00530)
  Phosphate acetyltransferase-acetate kinase pathway, acetyl-CoA => acetate (M00579)
  CAM (Crassulacean acid metabolism), dark (M00168)
